SGB_021 (petemeng/metagenomics-best-practices): bacterial bioluminescence
Organism: an organism or community that the file does not name
6 reactions and 2 genes.

reaction | equation | compartment | EC | gene rule | PMID
Dodecanoyl-[acyl-carrier-protein] hydrolase | H2O + Dodecanoyl-ACP => H+ + ACP + ddca | cytosol | 3.1.2.21 | SGB_021__k141_18055_18 or SGB_021__k141_29834_11 | -
fatty-acyl-ACP hydrolase | H2O + Decanoyl-ACP => H+ + ACP + Decanoate | cytosol | 3.1.2.14 | - | -
fatty-acyl-ACP hydrolase | H2O + Myristoyl-ACP => H+ + ACP + Myristic acid | cytosol | 3.1.2.14 | - | -
fatty-acyl-ACP hydrolase | H2O + Octanoyl-ACP => H+ + ACP + octanoate | cytosol | 3.1.2.14 | - | -
fatty-acyl-ACP hydrolase | H2O + Octadecanoyl-ACP => H+ + ACP + ocdca | cytosol | 3.1.2.14 | - | -
RXN-9548 | H2O + Stearoyl-[acyl-carrier protein] => H+ + ACP + ocdca | cytosol | 3.1.2.14 | - | -